Path2Models BMID000000140882: Xylene degradation
Organism: Streptococcus pyogenes serotype M1 (strain ATCC BAA-947 / MGAS5005)
4 reactions and 3 genes.
The model assigns no subsystems; reactions are grouped by the KEGG pathway of their KEGG reaction, so a group may be only a fragment of its pathway. Arrows are two-way because the pipeline did not curate directions.

1. acetaldehyde:NAD+ oxidoreductase (CoA-acetylating), EC 1.2.1.10
   H(+) + NADH(2-) + acetyl-CoA(4-) <=> CoA + acetaldehyde + NAD(+)  (intracellular)
   Genes: M5005_Spy_0039 or MetaCyc_GHFC_73_MONOMER

2. 2-Hydroxy-5-methyl-cis,cis-muconate 2-Oxo-5-methyl-cis-muconate isomerase, EC 5.3.2.-
   2-Hydroxy-5-methyl-cis,cis-muconate <=> 5-methyl-2-oxo-3-hexene-1,6-dioate  (intracellular)
   Genes: M5005_Spy_0861

3. R05297, EC 4.2.1.132, 4.2.1.80
   2-Hydroxy-cis-hex-2,4-dienoate + H2O <=> 4-hydroxy-2-oxohexanoate  (intracellular)

4. R05298, EC 4.1.3.-, 4.1.3.39
   pyruvate + propanal <=> 4-hydroxy-2-oxohexanoate  (intracellular)

Genes: M5005_Spy_0039, MetaCyc_GHFC_73_MONOMER, M5005_Spy_0861